A KEGG organism pathway
Organism: Methylobacterium brachiatum (Prokaryotes > Bacteria > Alphaproteobacteria > Methylobacterium)
The steps and any description are KEGG's general ones. This genome's genes are matched to them by orthology.
Only part of this genome's gene assignments is listed here.

[Reactions]
* Acetyl-[acyl-carrier protein] + Malonyl-[acyl-carrier protein] => Acetoacetyl-[acp]. Acetyl-[acyl-carrier protein] + Malonyl-[acyl-carrier protein] <=> Acetoacetyl-[acp] + CO2 + Acyl-carrier protein (R04355, EC 2.3.1.179). Catalysed by 3-oxoacyl-[acyl-carrier-protein] synthase II: fabF (EBB05_03640).
* (3R)-3-Hydroxybutanoyl-[acyl-carrier protein] => But-2-enoyl-[acyl-carrier protein]. (3R)-3-Hydroxybutanoyl-[acyl-carrier protein] <=> But-2-enoyl-[acyl-carrier protein] + H2O (R04428, EC 4.2.1.59). Catalysed by 3-hydroxyacyl-[acyl-carrier protein] dehydratase / trans-2-decenoyl-[acyl-carrier protein] isomerase: fabA (EBB05_01540).
* But-2-enoyl-[acyl-carrier protein] => Butyryl-[acp]. Butyryl-[acp] + NAD+ <=> But-2-enoyl-[acyl-carrier protein] + NADH + H+ (R04429, EC 1.3.1.9). Catalysed by enoyl-[acyl-carrier protein] reductase I: fabI (EBB05_01550), fabI (EBB05_12715), fabI (EBB05_17050).
* But-2-enoyl-[acyl-carrier protein] => Butyryl-[acp]. Butyryl-[acp] + NADP+ <=> But-2-enoyl-[acyl-carrier protein] + NADPH + H+ (R04430, EC 1.3.1.10). Catalysed by enoyl-[acyl-carrier protein] reductase I: fabI.
* Butyryl-[acp] + Malonyl-[acyl-carrier protein] => 3-Oxohexanoyl-[acp]. Butyryl-[acp] + Malonyl-[acyl-carrier protein] <=> 3-Oxohexanoyl-[acp] + CO2 + Acyl-carrier protein (R04952, EC 2.3.1.179). Catalysed by 3-oxoacyl-[acyl-carrier-protein] synthase II: fabF.
* (3R)-3-Hydroxyhexanoyl-[acyl-carrier protein] => trans-Hex-2-enoyl-[acp]. (3R)-3-Hydroxyhexanoyl-[acyl-carrier protein] <=> trans-Hex-2-enoyl-[acp] + H2O (R04954, EC 4.2.1.59). Catalysed by 3-hydroxyacyl-[acyl-carrier protein] dehydratase / trans-2-decenoyl-[acyl-carrier protein] isomerase: fabA.
* trans-Hex-2-enoyl-[acp] => Hexanoyl-[acp]. Hexanoyl-[acp] + NAD+ <=> trans-Hex-2-enoyl-[acp] + NADH + H+ (R04955, EC 1.3.1.9). Catalysed by enoyl-[acyl-carrier protein] reductase I: fabI.
* trans-Hex-2-enoyl-[acp] => Hexanoyl-[acp]. Hexanoyl-[acp] + NADP+ <=> trans-Hex-2-enoyl-[acp] + NADPH + H+ (R04956, EC 1.3.1.10). Catalysed by enoyl-[acyl-carrier protein] reductase I: fabI.
* Hexanoyl-[acp] + Malonyl-[acyl-carrier protein] => 3-Oxooctanoyl-[acp]. Hexanoyl-[acp] + Malonyl-[acyl-carrier protein] <=> 3-Oxooctanoyl-[acp] + CO2 + Acyl-carrier protein (R04957, EC 2.3.1.179). Catalysed by 3-oxoacyl-[acyl-carrier-protein] synthase II: fabF.
* (3R)-3-Hydroxyoctanoyl-[acyl-carrier protein] => trans-Oct-2-enoyl-[acp]. (3R)-3-Hydroxyoctanoyl-[acyl-carrier protein] <=> trans-Oct-2-enoyl-[acp] + H2O (R04537, EC 4.2.1.59). Catalysed by 3-hydroxyacyl-[acyl-carrier protein] dehydratase / trans-2-decenoyl-[acyl-carrier protein] isomerase: fabA.
* trans-Oct-2-enoyl-[acp] => Octanoyl-[acp]. Octanoyl-[acp] + NAD+ <=> trans-Oct-2-enoyl-[acp] + NADH + H+ (R04958, EC 1.3.1.9). Catalysed by enoyl-[acyl-carrier protein] reductase I: fabI.
* trans-Oct-2-enoyl-[acp] => Octanoyl-[acp]. Octanoyl-[acp] + NADP+ <=> trans-Oct-2-enoyl-[acp] + NADPH + H+ (R04959, EC 1.3.1.10). Catalysed by enoyl-[acyl-carrier protein] reductase I: fabI.
* Octanoyl-[acp] + Malonyl-[acyl-carrier protein] => 3-Oxodecanoyl-[acp]. Octanoyl-[acp] + Malonyl-[acyl-carrier protein] <=> 3-Oxodecanoyl-[acp] + CO2 + Acyl-carrier protein (R04960, EC 2.3.1.179). Catalysed by 3-oxoacyl-[acyl-carrier-protein] synthase II: fabF.
* (3R)-3-Hydroxydecanoyl-[acyl-carrier protein] => trans-Dec-2-enoyl-[acp]. (3R)-3-Hydroxydecanoyl-[acyl-carrier protein] <=> trans-Dec-2-enoyl-[acp] + H2O (R04535, EC 4.2.1.59). Catalysed by 3-hydroxyacyl-[acyl-carrier protein] dehydratase / trans-2-decenoyl-[acyl-carrier protein] isomerase: fabA.
* trans-Dec-2-enoyl-[acp] => Decanoyl-[acp]. Decanoyl-[acp] + NAD+ <=> trans-Dec-2-enoyl-[acp] + NADH + H+ (R04961, EC 1.3.1.9). Catalysed by enoyl-[acyl-carrier protein] reductase I: fabI.
* trans-Dec-2-enoyl-[acp] => Decanoyl-[acp]. Decanoyl-[acp] + NADP+ <=> trans-Dec-2-enoyl-[acp] + NADPH + H+ (R04962, EC 1.3.1.10). Catalysed by enoyl-[acyl-carrier protein] reductase I: fabI.
* Decanoyl-[acp] + Malonyl-[acyl-carrier protein] => 3-Oxododecanoyl-[acp]. Decanoyl-[acp] + Malonyl-[acyl-carrier protein] <=> 3-Oxododecanoyl-[acp] + CO2 + Acyl-carrier protein (R04963, EC 2.3.1.179). Catalysed by 3-oxoacyl-[acyl-carrier-protein] synthase II: fabF.
* (3R)-3-Hydroxydodecanoyl-[acyl-carrier protein] => trans-Dodec-2-enoyl-[acp]. (3R)-3-Hydroxydodecanoyl-[acyl-carrier protein] <=> trans-Dodec-2-enoyl-[acp] + H2O (R04965, EC 4.2.1.59). Catalysed by 3-hydroxyacyl-[acyl-carrier protein] dehydratase / trans-2-decenoyl-[acyl-carrier protein] isomerase: fabA.
* trans-Dodec-2-enoyl-[acp] => Dodecanoyl-[acyl-carrier protein]. Dodecanoyl-[acyl-carrier protein] + NAD+ <=> trans-Dodec-2-enoyl-[acp] + NADH + H+ (R04724, EC 1.3.1.9). Catalysed by enoyl-[acyl-carrier protein] reductase I: fabI.
* trans-Dodec-2-enoyl-[acp] => Dodecanoyl-[acyl-carrier protein]. Dodecanoyl-[acyl-carrier protein] + NADP+ <=> trans-Dodec-2-enoyl-[acp] + NADPH + H+ (R04725, EC 1.3.1.10). Catalysed by enoyl-[acyl-carrier protein] reductase I: fabI.
* Dodecanoyl-[acyl-carrier protein] + Malonyl-[acyl-carrier protein] => 3-Oxotetradecanoyl-[acp]. Dodecanoyl-[acyl-carrier protein] + Malonyl-[acyl-carrier protein] <=> 3-Oxotetradecanoyl-[acp] + CO2 + Acyl-carrier protein (R04726, EC 2.3.1.179). Catalysed by 3-oxoacyl-[acyl-carrier-protein] synthase II: fabF.
* (3R)-3-Hydroxytetradecanoyl-[acyl-carrier protein] => trans-Tetradec-2-enoyl-[acp]. (3R)-3-Hydroxytetradecanoyl-[acyl-carrier protein] <=> trans-Tetradec-2-enoyl-[acp] + H2O (R04568, EC 4.2.1.59). Catalysed by 3-hydroxyacyl-[acyl-carrier protein] dehydratase / trans-2-decenoyl-[acyl-carrier protein] isomerase: fabA.
* trans-Tetradec-2-enoyl-[acp] => Tetradecanoyl-[acp]. Tetradecanoyl-[acp] + NAD+ <=> trans-Tetradec-2-enoyl-[acp] + NADH + H+ (R04966, EC 1.3.1.9). Catalysed by enoyl-[acyl-carrier protein] reductase I: fabI.
* trans-Tetradec-2-enoyl-[acp] => Tetradecanoyl-[acp]. Tetradecanoyl-[acp] + NADP+ <=> trans-Tetradec-2-enoyl-[acp] + NADPH + H+ (R04967, EC 1.3.1.10). Catalysed by enoyl-[acyl-carrier protein] reductase I: fabI.
* Tetradecanoyl-[acp] + Malonyl-[acyl-carrier protein] => 3-Oxohexadecanoyl-[acp]. Tetradecanoyl-[acp] + Malonyl-[acyl-carrier protein] <=> 3-Oxohexadecanoyl-[acp] + CO2 + Acyl-carrier protein (R04968, EC 2.3.1.179). Catalysed by 3-oxoacyl-[acyl-carrier-protein] synthase II: fabF.
* (3R)-3-Hydroxypalmitoyl-[acyl-carrier protein] => trans-Hexadec-2-enoyl-[acp]. (3R)-3-Hydroxypalmitoyl-[acyl-carrier protein] <=> trans-Hexadec-2-enoyl-[acp] + H2O (R04544, EC 4.2.1.59). Catalysed by 3-hydroxyacyl-[acyl-carrier protein] dehydratase / trans-2-decenoyl-[acyl-carrier protein] isomerase: fabA.
* trans-Hexadec-2-enoyl-[acp] => Hexadecanoyl-[acp]. Hexadecanoyl-[acp] + NAD+ <=> trans-Hexadec-2-enoyl-[acp] + NADH + H+ (R04969, EC 1.3.1.9). Catalysed by enoyl-[acyl-carrier protein] reductase I: fabI.
* trans-Hexadec-2-enoyl-[acp] => Hexadecanoyl-[acp]. Hexadecanoyl-[acp] + NADP+ <=> trans-Hexadec-2-enoyl-[acp] + NADPH + H+ (R04970, EC 1.3.1.10). Catalysed by enoyl-[acyl-carrier protein] reductase I: fabI.
* Acetyl-CoA => Malonyl-CoA. ATP + Acetyl-CoA + HCO3- <=> ADP + Orthophosphate + Malonyl-CoA (R00742, EC 6.4.1.2). Catalysed by acetyl-CoA carboxylase, biotin carboxylase subunit: accC (EBB05_01430).
* Hexadecanoyl-[acp] => 3-Oxostearoyl-[acp]. Hexadecanoyl-[acp] + Malonyl-[acyl-carrier protein] <=> 3-Oxostearoyl-[acp] + Acyl-carrier protein + CO2 (R07762, EC 2.3.1.179). Catalysed by 3-oxoacyl-[acyl-carrier-protein] synthase II: fabF.
* (2E)-Octadecenoyl-[acp] => Octadecanoyl-[acyl-carrier protein]. (2E)-Octadecenoyl-[acp] + NADH + H+ <=> Octadecanoyl-[acyl-carrier protein] + NAD+ (R07765, EC 1.3.1.9). Catalysed by enoyl-[acyl-carrier protein] reductase I: fabI.

This pathway is Fatty acid metabolism - Methylobacterium brachiatum.
KEGG pathway mbrc01212
Class: Pathway map
